Pathway: Two-component system - Acetobacter pasteurianus IFO 3283-12
KEGG pathway apg02020
Organism: Acetobacter pasteurianus IFO 3283-12 (Prokaryotes > Bacteria > Alphaproteobacteria > Acetobacter)
The steps and any description are KEGG's general ones. This genome's genes are matched to them by orthology.
Only part of this genome's gene assignments is listed here.
Class: Environmental Information Processing > Signal transduction

Interactions and regulation (reference wiring, genes placed by orthology):
* Orthophosphate is linked to phoR (relation type not given).
* phoR activates phoB by phosphorylation.
* Potassium cation is linked to envZ (relation type not given).
* envZ activates ompR by phosphorylation.
* Potassium cation activates kdpD.
* kdpD activates kdpE by phosphorylation.
* kdpE induces expression of kdpA, kdpB and kdpC.
* APA12_16720 [glnD] activates glnBK.
* glnBK activates ntrB.
* ntrB activates ntrC by phosphorylation.
* ntrC induces expression of APA12_06310 [glnA].
* Nitrogen is linked to ntrB and ntrY (relation type not given).
* ntrY activates ntrX by phosphorylation.
* chvG activates chvI by phosphorylation.

Genes:
* APA12_18610: ubiquinol-cytochrome c reductase iron-sulfur subunit [K00411; EC 7.1.1.8]
* APA12_15390: cytochrome bd ubiquinol oxidase subunit I [K00425; EC 7.1.1.7]
* APA12_21500: cytochrome bd ubiquinol oxidase subunit I [K00425; EC 7.1.1.7]
* APA12_15380: cytochrome bd ubiquinol oxidase subunit II [K00426; EC 7.1.1.7]
* APA12_21490: cytochrome bd ubiquinol oxidase subunit II [K00426; EC 7.1.1.7]
* APA12_16720: uridylyltransferase PII [K00990; EC 2.7.7.59]
* APA12_05690: acyl-CoA transferase [K01035; EC 2.8.3.8, 2.8.3.9]
* kdpA (APA12_40500): potassium-transporting ATPase potassium-binding subunit [K01546]
* kdpA (APA12_43100): potassium-transporting ATPase potassium-binding subunit [K01546]
* kdpB (APA12_40510): potassium transporter ATPase B chain KdpB [K01547; EC 7.2.2.6]
* kdpB (APA12_43110): potassium transporter ATPase B chain KdpB [K01547; EC 7.2.2.6]
* kdpC (APA12_40520): potassium-transporting ATPase KdpC subunit [K01548]
* kdpC (APA12_43120): potassium-transporting ATPase KdpC subunit [K01548]
* APA12_06310: glutamine synthetase [K01915; EC 6.3.1.2]
* APA12_00780: cytochrome c oxidase assembly protein [K02259; EC 1.17.99.9]
* dnaA (APA12_12320): chromosomal replication initiator protein [K02313]
* glnBK (APA12_06300): nitrogen regulatory protein P-II 1 [K04751]
* degP (APA12_07240): endopeptidase DegP/Do [K04771; EC 3.4.21.107]
* degP (APA12_24860): endopeptidase DegP/Do [K04771; EC 3.4.21.107]
* htrA (APA12_25660): endopeptidase DegP/Do [K04771; EC 3.4.21.107]
* APA12_12920: hypothetical protein [K07127; EC 3.5.2.17]
* fecR_pupR (APA12_13600): transmembrane sensor [K07165]
* fecR_pupR (APA12_13630): transmembrane sensor [K07165]
* fecR_pupR (APA12_15870): transmembrane sensor [K07165]
* phoR (APA12_03180): two component sensor histidine kinase PhoR [K07636; EC 2.7.13.3]
* envZ (APA12_17050): two component sensor histidine kinase EnvZ [K07638; EC 2.7.13.3]
* kdpD (APA12_40530): two component sensor histidine kinase KdpD [K07646; EC 2.7.13.3]
* kdpD (APA12_43130): two component sensor histidine kinase KdpD [K07646; EC 2.7.13.3]
* phoB (APA12_03170): two-component system, OmpR family, phosphate regulon response regulator PhoB [K07657]
* ompR (APA12_17060): two-component system, OmpR family, phosphate regulon response regulator OmpR [K07659]
* kdpE (APA12_40540): two-component system, OmpR family, KDP operon response regulator KdpE [K07667]
* kdpE (APA12_43140): two-component system, OmpR family, KDP operon response regulator KdpE [K07667]
* ntrB (APA12_17520): two component sensor histidine kinase NtrB [K07708; EC 2.7.13.3]
* ntrC (APA12_17510): two-component system, NtrC family, nitrogen regulation response regulator GlnG [K07712]
* acrB (APA12_09640): multidrug efflux pump [K07788]
* acrB (APA12_09630): multidrug efflux pump [K07789]
* acrB (APA12_09650): membrane fusion protein, multidrug efflux system [K07799]
* APA12_11890: cytochrome c [K08738]
* APA12_15150: acid phosphatase precursor [K09474; EC 3.1.3.2]
* ctrA (APA12_26130): two-component system, cell cycle response regulator CtrA [K13584]
* APA12_00810: two component hybrid sensor histidine kinase and regulator [K13587; EC 2.7.13.3]
* ntrY (APA12_17500): two component sensor histidine kinase NtrY [K13598; EC 2.7.13.3]
* ntrX (APA12_17490): two-component system, NtrC family, nitrogen regulation response regulator NtrX [K13599]
* chvG (APA12_02870): two component sensor histidine kinase ChvG [K14980; EC 2.7.13.3]
* chvI (APA12_02880): two-component system, OmpR family, response regulator ChvI [K14981]
